One subsystem of SRR9219822.asm1 (Gibbons-Lab/2021_microbiome_course_data), a genome-scale metabolic model of an organism or community that the file does not name: 3 reactions and 5 genes.
The model file names no subsystems; reactions are grouped by the subsystem or pathway that their identifiers have in BiGG, VMH, KEGG or MetaCyc, so a group may be only a fragment of its pathway.

1. FORMATE-DEHYDROGENASE-NADP+-RXN
   Formate + NADP+ → CO2 + NADPH  (cytosol)
   Genes: k141_181_3 or k141_7_24

2. NADH dehydrogenase (ubiquinone-8 & 3.5 protons), EC 1.6.5.3
   4.5 H+ [cytosol] + NADH [cytosol] + Ubiquinone-8 [cytosol] → 3.5 H+ [extracellular space] + NAD+ [cytosol] + Ubiquinol-8 [cytosol]
   Genes: k141_144_7

3. Succinyl-coA reductase (NADPH), EC 1.2.1.76
   H+ + NADPH + Succinyl-CoA ⇌ CoA + NADP+ + Succinic semialdehyde  (cytosol)
   Genes: k141_152_13 or k141_81_4

Genes: k141_181_3, k141_7_24, k141_144_7, k141_152_13, k141_81_4

Subsystem: Oxidoreduction of electron transfer metabolites